# Cardiolipin Biosynthesis CL(18:2(9Z,12Z)/22:5(7Z,10Z,13Z,16Z,19Z)/14:0/18:1(9Z)) (PW302406)

Organism: Mus musculus
Category: Metabolic
Propagated by homology from PW220358

## Description
Cardiolipin (CL) is an important component of the inner mitochondrial membrane where it constitutes about 20% of the total lipid composition. It is essential for the optimal function of numerous enzymes that are involved in mitochondrial energy metabolism (Wikipedia). Cardiolipin biosynthesis occurs mainly in the mitochondria, but there also exists an alternative synthesis route for CDP-diacylglycerol that takes place in the endoplasmic reticulum. This second route may supplement this pathway. All membrane-localized enzymes are coloured dark green in the image. First, dihydroxyacetone phosphate (or glycerone phosphate) from glycolysis is used by the cytosolic enzyme glycerol-3-phosphate dehydrogenase [NAD(+)] to synthesize sn-glycerol 3-phosphate. Second, the mitochondrial outer membrane enzyme glycerol-3-phosphate acyltransferase esterifies an acyl-group to the sn-1 position of sn-glycerol 3-phosphate to form 1-acyl-sn-glycerol 3-phosphate (lysophosphatidic acid or LPA). Third, the enzyme 1-acyl-sn-glycerol-3-phosphate acyltransferase converts LPA into phosphatidic acid (PA or 1,2-diacyl-sn-glycerol 3-phosphate) by esterifying an acyl-group to the sn-2 position of the glycerol backbone. PA is then transferred to the inner mitochondrial membrane to continue cardiolipin synthesis. Fourth, magnesium-dependent phosphatidate cytidylyltransferase catalyzes the conversion of PA into CDP-diacylglycerol. Fifth, CDP-diacylglycerol--glycerol-3-phosphate 3-phosphatidyltransferase synthesizes phosphatidylglycerophosphate (PGP). Sixth, phosphatidylglycerophosphatase and protein-tyrosine phosphatase dephosphorylates PGP to form phosphatidylglycerol (PG). Last, cardiolipin synthase catalyzes the synthesis of cardiolipin by transferring a phosphatidyl group from a second CDP-diacylglycerol to PG. It requires a divalent metal cation cofactor.

## Reactions among these elements
1. Dihydroxyacetone phosphate + NADH => Glycerol 3-phosphate + NAD; catalysed by Glycerol-3-phosphate dehydrogenase [NAD(+)], cytoplasmic (Gpd1)
2. Linoleoyl-CoA + Glycerol 3-phosphate => Coenzyme A + LysoPA(18:2(9Z,12Z)/0:0); catalysed by Glycerol-3-phosphate acyltransferase (Gpam), glycerol-3-phosphate acyltransferase
3. LysoPA(18:2(9Z,12Z)/0:0) + Clupanodonoyl-CoA => PA(18:2(9Z,12Z)/22:5(7Z,10Z,13Z,16Z,19Z)) + Coenzyme A; catalysed by 1-Acyl-sn-glycerol-3-phosphate acyltransferase epsilon (Agpat5)
4. Cytidine triphosphate + PA(18:2(9Z,12Z)/22:5(7Z,10Z,13Z,16Z,19Z)) => Pyrophosphate + CDP-DG(18:2(9Z,12Z)/22:5(7Z,10Z,13Z,16Z,19Z)); catalysed by Phosphatidate cytidylyltransferase 2 (Cds2)
5. CDP-DG(18:2(9Z,12Z)/22:5(7Z,10Z,13Z,16Z,19Z)) + Glycerol 3-phosphate => PGP(18:2(9Z,12Z)/22:5(7Z,10Z,13Z,16Z,19Z)) + Cytidine monophosphate; catalysed by CDP-diacylglycerol--glycerol-3-phosphate 3-phosphatidyltransferase, mitochondrial (Pgs1)

## Proteins
Glycerol-3-phosphate dehydrogenase [NAD(+)], cytoplasmic (Gpd1, P13707); Glycerol-3-phosphate dehydrogenase [NAD(+)], cytoplasmic (Gpd1, Q5DTS5); 1-Acyl-sn-glycerol-3-phosphate acyltransferase epsilon (Agpat5, Q9D1E8); 1-acyl-sn-glycerol-3-phosphate acyltransferase epsilon (Agpat5, Q8CGN6); Phosphatidate cytidylyltransferase 2 (Cds2, Q99L43); Phosphatidate cytidylyltransferase 2 (Cds2, Q6NSU1); CDP-diacylglycerol--glycerol-3-phosphate 3-phosphatidyltransferase, mitochondrial (Pgs1, Q8BHF7); CDP-diacylglycerol--glycerol-3-phosphate 3-phosphatidyltransferase, mitochondrial (Pgs1, Q8R4R7); Phosphatidylglycerophosphatase and protein-tyrosine phosphatase 1 (Ptpmt1, Q66GT5); Phosphatidylglycerophosphatase and protein-tyrosine phosphatase 1 (Ptpmt1, Q9D622); Glycerol-3-phosphate acyltransferase; Cardiolipin synthase

## Genes in the diagram
Gpam, Crls1

## Metabolites
CDP-DG(14:0/18:1(9Z)); CDP-DG(18:2(9Z,12Z)/22:5(7Z,10Z,13Z,16Z,19Z)); Clupanodonoyl-CoA; Coenzyme A; Cytidine monophosphate; Cytidine triphosphate; Dihydroxyacetone phosphate; Glycerol 3-phosphate; Hydrogen Ion; Linoleoyl-CoA; LysoPA(18:2(9Z,12Z)/0:0); NAD; NADH; PA(18:2(9Z,12Z)/22:5(7Z,10Z,13Z,16Z,19Z)); PG(16:0/16:0); PGP(18:2(9Z,12Z)/22:5(7Z,10Z,13Z,16Z,19Z)); Phosphate; Pyrophosphate; Water